# Microbial metabolism in diverse environments - Edwardsiella anguillarum (part 2 of 2)
KEGG pathway ete01120
Organism: Edwardsiella anguillarum (Prokaryotes > Bacteria > Enterobacteria > Edwardsiella)
Genes are placed on KEGG's reference pathway by orthology. The organism may not use every step.

Further reactions
- L-Glutamate <=> 4-Aminobutanoate. L-Glutamate <=> 4-Aminobutanoate + CO2 (R00261, EC 4.1.1.15). Catalysed by glutamate decarboxylase: gadB (ETEE_1091).
- L-Glutamate <=> L-Glutamyl-tRNA(Glu). tRNA(Glu) + L-Glutamate + ATP <=> L-Glutamyl-tRNA(Glu) + Diphosphate + AMP (R05578, EC 6.1.1.17). Catalysed by glutamyl-tRNA synthetase: gltX (ETEE_3089).
- L-Glutamyl-tRNA(Glu) <=> (S)-4-Amino-5-oxopentanoate. L-Glutamyl-tRNA(Glu) + NADPH + H+ <=> (S)-4-Amino-5-oxopentanoate + tRNA(Glu) + NADP+ (R04109, EC 1.2.1.70). Catalysed by glutamyl-tRNA reductase: hemA (ETEE_3395).
- (S)-4-Amino-5-oxopentanoate <=> 5-Aminolevulinate. 5-Aminolevulinate <=> (S)-4-Amino-5-oxopentanoate (R02272, EC 5.4.3.8). Catalysed by glutamate-1-semialdehyde 2,1-aminomutase: hemL (ETEE_0956).
- 5-Aminolevulinate <=> Porphobilinogen. 2 5-Aminolevulinate <=> Porphobilinogen + 2 H2O (R00036, EC 4.2.1.24). Catalysed by porphobilinogen synthase: hemB (ETEE_1915).
- Porphobilinogen <=> Hydroxymethylbilane. 4 Porphobilinogen + H2O <=> Hydroxymethylbilane + 4 Ammonia (R00084, EC 2.5.1.61). Catalysed by hydroxymethylbilane synthase: hemC (ETEE_1878).
- Hydroxymethylbilane <=> Uroporphyrinogen III. Hydroxymethylbilane <=> Uroporphyrinogen III + H2O (R03165, EC 4.2.1.75). Catalysed by uroporphyrinogen-III synthase: hemD (ETEE_1877).
- Uroporphyrinogen III <=> Precorrin 2. 2 S-Adenosyl-L-methionine + Uroporphyrinogen III <=> 2 S-Adenosyl-L-homocysteine + Precorrin 2 (R03194, EC 2.1.1.107). Catalysed by uroporphyrin-III C-methyltransferase / precorrin-2 dehydrogenase / sirohydrochlorin ferrochelatase: cysG (ETEE_1482); uroporphyrin-III C-methyltransferase: hemX (ETEE_1876).
- Precorrin 2 <=> Sirohydrochlorin. Precorrin 2 + NAD+ <=> Sirohydrochlorin + NADH + H+ (R03947, EC 1.3.1.76). Catalysed by uroporphyrin-III C-methyltransferase / precorrin-2 dehydrogenase / sirohydrochlorin ferrochelatase: cysG.
- 3-Phospho-D-glycerate <=> 3-Phosphonooxypyruvate. 3-Phospho-D-glycerate + NAD+ <=> 3-Phosphonooxypyruvate + NADH + H+ (R01513, EC 1.1.1.95). Catalysed by D-3-phosphoglycerate dehydrogenase / 2-oxoglutarate reductase: serA (ETEE_1179).
- Glycerone phosphate <=> Methylglyoxal. Glycerone phosphate <=> Methylglyoxal + Orthophosphate (R01016, EC 4.2.3.3). Catalysed by methylglyoxal synthase: mgsA (ETEE_3229).
- D-Ribose 5-phosphate <=> 5-Phospho-alpha-D-ribose 1-diphosphate. ATP + D-Ribose 5-phosphate <=> AMP + 5-Phospho-alpha-D-ribose 1-diphosphate (R01049, EC 2.7.6.1). Catalysed by ribose-phosphate pyrophosphokinase: prsA (ETEE_3392).
- L-Serine <=> O-Acetyl-L-serine. L-Serine + Acetyl-CoA <=> O-Acetyl-L-serine + CoA (R00586, EC 2.3.1.30). Catalysed by serine O-acetyltransferase: cysE (ETEE_1675).
- Hydrogen sulfide + O-Acetyl-L-serine <=> Acetate + L-Cysteine. O-Acetyl-L-serine + Hydrogen sulfide <=> L-Cysteine + Acetate (R00897, EC 2.5.1.47). Catalysed by cysteine synthase: cysK (ETEE_3084).
- L-Serine <=> 5,10-Methylenetetrahydromethanopterin. L-Serine + 5,6,7,8-Tetrahydromethanopterin <=> 5,10-Methylenetetrahydromethanopterin + Glycine + H2O (R09099, EC 2.1.2.1). Catalysed by glycine hydroxymethyltransferase: glyA.
- 2-Phospho-D-glycerate <=> 3-Phospho-D-glycerate (R01518, EC 5.4.2.11, 5.4.2.12). Catalysed by 2,3-bisphosphoglycerate-dependent phosphoglycerate mutase: gpmA (ETEE_0665); 2,3-bisphosphoglycerate-independent phosphoglycerate mutase: gpmI (ETEE_1680); 2,3-bisphosphoglycerate-dependent phosphoglycerate mutase: gpmB (ETEE_2306).
- alpha-D-Glucose 6-phosphate <=> beta-D-Fructose 6-phosphate (R02740, EC 5.3.1.9). Catalysed by glucose-6-phosphate isomerase: pgi.
- 4-Hydroxybenzoate <=> Phenol. 4-Hydroxybenzoate <=> Phenol + CO2 (R01238, EC 4.1.1.61). Catalysed by flavin prenyltransferase: ubiX (ETEE_0434).
- Formate <=> CO2. Formate + NAD+ <=> H+ + CO2 + NADH (R00519, EC 1.17.1.9). Catalysed by formate dehydrogenase major subunit: ETEE_1567, ETEE_1568.
- S-(Hydroxymethyl)glutathione <=> S-Formylglutathione. S-(Hydroxymethyl)glutathione + NAD+ <=> S-Formylglutathione + NADH + H+ (R06983, EC 1.1.1.284). Catalysed by S-(hydroxymethyl)glutathione dehydrogenase / alcohol dehydrogenase: frmA (ETEE_p1050).
- S-Formylglutathione <=> Formate. S-Formylglutathione + H2O <=> Formate + Glutathione (R00527, EC 3.1.2.12). Catalysed by S-formylglutathione hydrolase: frmB (ETEE_p1048).
- D-Gluconic acid <=> 6-Phospho-D-gluconate. ATP + D-Gluconic acid <=> ADP + 6-Phospho-D-gluconate (R01737, EC 2.7.1.12). Catalysed by gluconokinase: gntK (ETEE_1896).
- 2-Dehydro-3-deoxy-D-gluconate <=> (4S)-4,6-Dihydroxy-2,5-dioxohexanoate. 2-Dehydro-3-deoxy-D-gluconate + NAD+ <=> (4S)-4,6-Dihydroxy-2,5-dioxohexanoate + NADH + H+ (R01542, EC 1.1.1.127). Catalysed by 2-dehydro-3-deoxy-D-gluconate 5-dehydrogenase: kduD (ETEE_3942).
- L-Aspartate 4-semialdehyde <=> (2S,4S)-4-Hydroxy-2,3,4,5-tetrahydrodipicolinate. L-Aspartate 4-semialdehyde + Pyruvate <=> (2S,4S)-4-Hydroxy-2,3,4,5-tetrahydrodipicolinate + H2O (R10147, EC 4.3.3.7). Catalysed by 4-hydroxy-tetrahydrodipicolinate synthase: dapA (ETEE_3041), dapA (ETEE_3612).
- 2-Oxohept-3-enedioate <=> 2,4-Dihydroxyhept-2-enedioate. 2-Oxohept-3-enedioate + H2O <=> 2,4-Dihydroxyhept-2-enedioate (R04132, EC 4.2.1.-). Catalysed by 2-oxo-hept-3-ene-1,7-dioate hydratase: hpaH (ETEE_3258).
- Xanthine <=> Urate. Xanthine + NAD+ + H2O <=> Urate + NADH + H+ (R02103, EC 1.17.1.4). Catalysed by xanthine dehydrogenase molybdenum-binding subunit: ygeS (ETEE_2352); xanthine dehydrogenase FAD-binding subunit: ygeT (ETEE_2351); xanthine dehydrogenase iron-sulfur-binding subunit: ygeU (ETEE_2350).
- 5-Hydroxyisourate <=> 5-Hydroxy-2-oxo-4-ureido-2,5-dihydro-1H-imidazole-5-carboxylate. 5-Hydroxyisourate + H2O <=> 5-Hydroxy-2-oxo-4-ureido-2,5-dihydro-1H-imidazole-5-carboxylate (R06601, EC 3.5.2.17). Catalysed by 5-hydroxyisourate hydrolase: uraH (ETEE_2997).
- Ammonia <=> L-Glutamine. ATP + L-Glutamate + Ammonia <=> ADP + Orthophosphate + L-Glutamine (R00253, EC 6.3.1.2). Catalysed by glutamine synthetase: glnA (ETEE_1716).
- Dimethyl sulfide <=> Dimethyl sulfoxide. Dimethyl sulfide + Menaquinone + H2O <=> Dimethyl sulfoxide + Menaquinol (R09501, EC 1.8.5.3). Catalysed by anaerobic dimethyl sulfoxide reductase subunit A: ETEE_0185; anaerobic dimethyl sulfoxide reductase subunit B: ETEE_0184; anaerobic dimethyl sulfoxide reductase subunit C: ETEE_0183.
- 3'-Phosphoadenylyl sulfate <=> Adenylyl sulfate. 3'-Phosphoadenylyl sulfate + H2O <=> Adenylyl sulfate + Orthophosphate (R00508, EC 3.1.3.7). Catalysed by 3'(2'), 5'-bisphosphate nucleotidase: cysQ (ETEE_2131).
- O-Succinyl-L-homoserine + Hydrogen sulfide <=> L-Homocysteine + Succinate (R01288, EC 2.5.1.48). Catalysed by cystathionine gamma-synthase: metB (ETEE_1647).
- Hydrogen sulfide <=> Sulfite. Sulfite + 3 NADH + 3 H+ <=> Hydrogen sulfide + 3 NAD+ + 3 H2O (R10146). Catalysed by anaerobic sulfite reductase subunit C: ETEE_3787; anaerobic sulfite reductase subunit A: ETEE_3789; anaerobic sulfite reductase subunit B: ETEE_3788.
- Thiosulfate <=> Sulfite. Thiosulfate + Cyanide ion <=> Sulfite + Thiocyanate (R01931, EC 2.8.1.1). Catalysed by thiosulfate/3-mercaptopyruvate sulfurtransferase: sseA (ETEE_3905); thiosulfate sulfurtransferase: glpE (ETEE_1543); thiosulfate sulfurtransferase: ETEE_2532.
- Thiosulfate <=> Hydrogen sulfide. Thiosulfate + Menaquinol <=> Sulfite + Hydrogen sulfide + Menaquinone (R10149, EC 1.8.5.5). Catalysed by thiosulfate reductase / polysulfide reductase chain A: ETEE_3891; thiosulfate reductase electron transport protein: phsB (ETEE_3890); thiosulfate reductase cytochrome b subunit: ETEE_1502, ETEE_3889.
- Thiosulfate <=> Tetrathionate. Tetrathionate + 2 e- <=> 2 Thiosulfate (R10150). Catalysed by tetrathionate reductase subunit B: ttrB (ETEE_3674).
- Carbamoyl phosphate <=> Ammonia + CO2. ATP + Ammonia + HCO3- <=> ADP + Carbamoyl phosphate + H2O (R00150, EC 2.7.2.2). Catalysed by carbamate kinase: yqeA (ETEE_1402), arcC (ETEE_3351).
- D-Glucose 1-phosphate <=> UDP-glucose. UTP + D-Glucose 1-phosphate <=> Diphosphate + UDP-glucose (R00289, EC 2.7.7.9). Catalysed by UTP--glucose-1-phosphate uridylyltransferase: galU (ETEE_3144), galU (ETEE_3506).
- UDP-glucose <=> UDP-glucuronate. UDP-glucose + H2O + 2 NAD+ <=> UDP-glucuronate + 2 NADH + 2 H+ (R00286, EC 1.1.1.22). Catalysed by UDPglucose 6-dehydrogenase: ugd (ETEE_3146).
- O-Phospho-L-serine <=> L-Serine. O-Phospho-L-serine + H2O <=> L-Serine + Orthophosphate (R00582, EC 3.1.3.3). Catalysed by phosphoserine phosphatase: serB (ETEE_2300).
- (R)-Lactate <=> Pyruvate. (R)-Lactate + NAD+ <=> Pyruvate + NADH + H+ (R00704, EC 1.1.1.28). Catalysed by D-lactate dehydrogenase (quinone): dld (ETEE_2992); D-lactate dehydrogenase: ldhA (ETEE_3817).
- Ethanol <=> Acetaldehyde. Ethanol + NAD+ <=> Acetaldehyde + NADH + H+ (R00754, EC 1.1.1.1). Catalysed by S-(hydroxymethyl)glutathione dehydrogenase / alcohol dehydrogenase: frmA; acetaldehyde dehydrogenase / alcohol dehydrogenase: adhE; alcohol dehydrogenase: yiaY (ETEE_2531).
- D-Fructose 1-phosphate <=> Glycerone phosphate. D-Fructose 1-phosphate <=> Glycerone phosphate + D-Glyceraldehyde (R02568, EC 4.1.2.13). Catalysed by fructose-bisphosphate aldolase, class II: fbaA.
- D-Glucose 1-phosphate <=> alpha-D-Glucose. D-Glucose 1-phosphate + H2O <=> alpha-D-Glucose + Orthophosphate (R00947, EC 3.1.3.10). Catalysed by glucose-1-phosphatase: agp (ETEE_3807); glucose-1-phosphatase: ETEE_1713.
- alpha-D-Glucose <=> beta-D-Glucose (R01602, EC 5.1.3.3). Catalysed by aldose 1-epimerase: ETEE_0647, galM (ETEE_0662), ETEE_2066.
- beta-D-Glucose <=> beta-D-Glucose 6-phosphate. ATP + beta-D-Glucose <=> ADP + beta-D-Glucose 6-phosphate (R01600, EC 2.7.1.2). Catalysed by glucokinase: glk (ETEE_2669), glk (ETEE_3094).
- alpha-D-Glucose <=> alpha-D-Glucose 6-phosphate. ATP + alpha-D-Glucose <=> ADP + alpha-D-Glucose 6-phosphate (R01786, EC 2.7.1.2). Catalysed by glucokinase: glk.
- D-Glucose 1-phosphate <=> alpha-D-Glucose 6-phosphate (R00959, EC 5.4.2.2). Catalysed by phosphoglucomutase: pgm (ETEE_0703).
- Butanal <=> Butanoyl-CoA. Butanal + CoA + NAD+ <=> Butanoyl-CoA + NADH + H+ (R01172, EC 1.2.1.10). Catalysed by acetaldehyde dehydrogenase / alcohol dehydrogenase: adhE.
- Butanoyl-CoA <=> Crotonoyl-CoA. Butanoyl-CoA + NAD+ <=> Crotonoyl-CoA + NADH + H+ (R01171, EC 1.3.1.44). Catalysed by enoyl-[acyl-carrier protein] reductase / trans-2-enoyl-CoA reductase (NAD+): ETEE_3920.
- myo-Inositol <=> 2,4,6/3,5-Pentahydroxycyclohexanone. myo-Inositol + NAD+ <=> 2,4,6/3,5-Pentahydroxycyclohexanone + NADH + H+ (R01183, EC 1.1.1.18). Catalysed by myo-inositol 2-dehydrogenase / D-chiro-inositol 1-dehydrogenase: iolG (ETEE_3694).
- 2,4,6/3,5-Pentahydroxycyclohexanone <=> 3D-3,5/4-Trihydroxycyclohexane-1,2-dione. 2,4,6/3,5-Pentahydroxycyclohexanone <=> 3D-3,5/4-Trihydroxycyclohexane-1,2-dione + H2O (R02782, EC 4.2.1.44). Catalysed by inosose dehydratase: iolE (ETEE_3700).
- 3D-3,5/4-Trihydroxycyclohexane-1,2-dione <=> 5-Deoxy-D-glucuronate. 3D-3,5/4-Trihydroxycyclohexane-1,2-dione + H2O <=> 5-Deoxy-D-glucuronate (R08603, EC 3.7.1.22). Catalysed by 3D-(3,5/4)-trihydroxycyclohexane-1,2-dione acylhydrolase (decyclizing): iolD (ETEE_3693).
- 5-Deoxy-D-glucuronate <=> 2-Deoxy-5-keto-D-gluconic acid (R08503, EC 5.3.1.30). Catalysed by 5-deoxy-glucuronate isomerase: iolB (ETEE_3701).
- 2-Deoxy-5-keto-D-gluconic acid <=> 2-Deoxy-5-keto-D-gluconic acid 6-phosphate. 2-Deoxy-5-keto-D-gluconic acid + ATP <=> 2-Deoxy-5-keto-D-gluconic acid 6-phosphate + ADP (R05661, EC 2.7.1.92). Catalysed by 5-dehydro-2-deoxygluconokinase: iolC (ETEE_3699).
- Benzoyl phosphate <=> Benzoate. Benzoyl phosphate + H2O <=> Benzoate + Orthophosphate (R01421, EC 3.6.1.7). Catalysed by acylphosphatase: acyP (ETEE_3234).
- D-Glucuronate <=> D-Fructuronate (R01482, EC 5.3.1.12). Catalysed by glucuronate isomerase: uxaC.
- Pyridoxamine <=> Pyridoxal. Pyridoxamine + H2O + Oxygen <=> Pyridoxal + Ammonia + Hydrogen peroxide (R01710, EC 1.4.3.5). Catalysed by pyridoxamine 5'-phosphate oxidase: pdxH (ETEE_3733).
- Pyridoxine <=> Pyridoxal. Pyridoxine + Oxygen <=> Pyridoxal + Hydrogen peroxide (R01711, EC 1.4.3.5). Catalysed by pyridoxamine 5'-phosphate oxidase: pdxH.
- L-Homoserine <=> O-Phospho-L-homoserine. ATP + L-Homoserine <=> ADP + O-Phospho-L-homoserine (R01771, EC 2.7.1.39). Catalysed by homoserine kinase: thrB1 (ETEE_2327).
- O-Phospho-L-homoserine <=> L-Threonine. O-Phospho-L-homoserine + H2O <=> L-Threonine + Orthophosphate (R01466, EC 4.2.3.1). Catalysed by threonine synthase: thrC (ETEE_2328).
- L-Threonine <=> Glycine. L-Threonine <=> Glycine + Acetaldehyde (R00751, EC 4.1.2.48). Catalysed by threonine aldolase: ltaE (ETEE_0214).
- L-Homoserine <=> L-Aspartate 4-semialdehyde. L-Homoserine + NAD+ <=> L-Aspartate 4-semialdehyde + NADH + H+ (R01773, EC 1.1.1.3). Catalysed by bifunctional aspartokinase / homoserine dehydrogenase 1: thrA; bifunctional aspartokinase / homoserine dehydrogenase 2: metL.
- L-Homoserine <=> L-Aspartate 4-semialdehyde. L-Homoserine + NADP+ <=> L-Aspartate 4-semialdehyde + NADPH + H+ (R01775, EC 1.1.1.3). Catalysed by bifunctional aspartokinase / homoserine dehydrogenase 1: thrA; bifunctional aspartokinase / homoserine dehydrogenase 2: metL.
- L-Homoserine <=> O-Succinyl-L-homoserine. Succinyl-CoA + L-Homoserine <=> CoA + O-Succinyl-L-homoserine (R01777, EC 2.3.1.46). Catalysed by homoserine O-succinyltransferase/O-acetyltransferase: metA (ETEE_1416).
- D-Mannonate <=> D-Fructuronate. D-Mannonate + NAD+ <=> D-Fructuronate + NADH + H+ (R02454, EC 1.1.1.57). Catalysed by fructuronate reductase: uxuB (ETEE_0312).
- Trimethylamine N-oxide <=> Trimethylamine. Trimethylamine + 2 Ferricytochrome c + H2O <=> Trimethylamine N-oxide + 2 Ferrocytochrome c + 2 H+ (R02560, EC 1.7.2.3). Catalysed by trimethylamine-N-oxide reductase (cytochrome c): torA (ETEE_2055); trimethylamine-N-oxide reductase (cytochrome c): ETEE_0306.
- 4-Hydroxyphenylacetate <=> 3,4-Dihydroxyphenylacetate. 4-Hydroxyphenylacetate + Oxygen + NADH + H+ <=> 3,4-Dihydroxyphenylacetate + NAD+ + H2O (R02698, EC 1.14.14.9). Catalysed by 4-hydroxyphenylacetate 3-monooxygenase: hsaA (ETEE_3249).
- N-Succinyl-LL-2,6-diaminoheptanedioate <=> LL-2,6-Diaminoheptanedioate. N-Succinyl-LL-2,6-diaminoheptanedioate + H2O <=> Succinate + LL-2,6-Diaminoheptanedioate (R02734, EC 3.5.1.18). Catalysed by succinyl-diaminopimelate desuccinylase: dapE (ETEE_3049).
- LL-2,6-Diaminoheptanedioate <=> meso-2,6-Diaminoheptanedioate (R02735, EC 5.1.1.7). Catalysed by diaminopimelate epimerase: dapF (ETEE_1882).
- meso-2,6-Diaminoheptanedioate <=> L-Lysine. meso-2,6-Diaminoheptanedioate <=> L-Lysine + CO2 (R00451, EC 4.1.1.20). Catalysed by diaminopimelate decarboxylase: lysA (ETEE_1137), pvsE (ETEE_4028).
- Oxamate + Carbamoyl phosphate <=> Oxalureate. Carbamoyl phosphate + Oxamate <=> Orthophosphate + Oxalureate (R02937, EC 2.1.3.5). Catalysed by oxamate carbamoyltransferase subunit AllF: ETEE_3353.
- L-Fucose <=> L-Fuculose (R03163, EC 5.3.1.25, 5.3.1.3). Catalysed by L-fucose/D-arabinose isomerase: fucI (ETEE_2045).
- L-Fuculose <=> L-Fuculose 1-phosphate. ATP + L-Fuculose <=> ADP + L-Fuculose 1-phosphate (R03241, EC 2.7.1.51). Catalysed by L-fuculokinase: fucK (ETEE_2044).
- L-Fuculose 1-phosphate <=> (S)-Lactaldehyde + Glycerone phosphate. L-Fuculose 1-phosphate <=> Glycerone phosphate + (S)-Lactaldehyde (R02262, EC 4.1.2.17). Catalysed by L-fuculose-phosphate aldolase: fucA (ETEE_2049).
- D-Fructose <=> D-Fructose 1-phosphate. Protein N(pi)-phospho-L-histidine + D-Fructose <=> Protein histidine + D-Fructose 1-phosphate (R03232, EC 2.7.1.202). Catalysed by fructose PTS system EIIBC or EIIC component: fruA (ETEE_0321).
- D-Allose 6-phosphate <=> D-Allulose 6-phosphate (R09030, EC 5.3.1.6). Catalysed by ribose 5-phosphate isomerase B: rpiB.
- 3-Hydroxy-3-(4-methylpent-3-en-1-yl)glutaryl-CoA <=> 7-Methyl-3-oxo-6-octenoyl-CoA. 3-Hydroxy-3-(4-methylpent-3-en-1-yl)glutaryl-CoA <=> 7-Methyl-3-oxo-6-octenoyl-CoA + Acetate (R08090, EC 4.1.3.4). Catalysed by hydroxymethylglutaryl-CoA lyase: hmgL (ETEE_3194), hmgL (ETEE_4038).
- 2-Aminoethylphosphonate <=> Phosphonoacetaldehyde. 2-Aminoethylphosphonate + Pyruvate <=> Phosphonoacetaldehyde + L-Alanine (R04152, EC 2.6.1.37). Catalysed by 2-aminoethylphosphonate-pyruvate transaminase: phnW (ETEE_2728).
- O-Phospho-L-serine <=> 3-Phosphonooxypyruvate. O-Phospho-L-serine + 2-Oxoglutarate <=> 3-Phosphonooxypyruvate + L-Glutamate (R04173, EC 2.6.1.52). Catalysed by phosphoserine aminotransferase: serC (ETEE_0166).
- 2,3,4,5-Tetrahydrodipicolinate <=> (2S,4S)-4-Hydroxy-2,3,4,5-tetrahydrodipicolinate. 2,3,4,5-Tetrahydrodipicolinate + NAD+ + H2O <=> (2S,4S)-4-Hydroxy-2,3,4,5-tetrahydrodipicolinate + NADH + H+ (R04198, EC 1.17.1.8). Catalysed by 4-hydroxy-tetrahydrodipicolinate reductase: dapB (ETEE_2354).
- 2,3,4,5-Tetrahydrodipicolinate <=> (2S,4S)-4-Hydroxy-2,3,4,5-tetrahydrodipicolinate. 2,3,4,5-Tetrahydrodipicolinate + NADP+ + H2O <=> (2S,4S)-4-Hydroxy-2,3,4,5-tetrahydrodipicolinate + NADPH + H+ (R04199, EC 1.17.1.8). Catalysed by 4-hydroxy-tetrahydrodipicolinate reductase: dapB.
- 2,3,4,5-Tetrahydrodipicolinate <=> N-Succinyl-2-L-amino-6-oxoheptanedioate. Succinyl-CoA + 2,3,4,5-Tetrahydrodipicolinate + H2O <=> CoA + N-Succinyl-2-L-amino-6-oxoheptanedioate (R04365, EC 2.3.1.117). Catalysed by 2,3,4,5-tetrahydropyridine-2,6-dicarboxylate N-succinyltransferase: dapD (ETEE_2495).
- N-Succinyl-LL-2,6-diaminoheptanedioate <=> N-Succinyl-2-L-amino-6-oxoheptanedioate. N-Succinyl-LL-2,6-diaminoheptanedioate + 2-Oxoglutarate <=> N-Succinyl-2-L-amino-6-oxoheptanedioate + L-Glutamate (R04475, EC 2.6.1.17). Catalysed by acetylornithine/N-succinyldiaminopimelate aminotransferase: argD (ETEE_1475).
- trans-3-Chloro-2-propene-1-ol <=> trans-3-Chloroallyl aldehyde. trans-3-Chloro-2-propene-1-ol + NAD+ <=> trans-3-Chloroallyl aldehyde + NADH + H+ (R05233, EC 1.1.1.1). Catalysed by S-(hydroxymethyl)glutathione dehydrogenase / alcohol dehydrogenase: frmA; acetaldehyde dehydrogenase / alcohol dehydrogenase: adhE; alcohol dehydrogenase: yiaY.
- cis-3-Chloro-2-propene-1-ol <=> cis-3-Chloroallyl aldehyde. cis-3-Chloro-2-propene-1-ol + NAD+ <=> cis-3-Chloroallyl aldehyde + NADH + H+ (R05234, EC 1.1.1.1). Catalysed by S-(hydroxymethyl)glutathione dehydrogenase / alcohol dehydrogenase: frmA; acetaldehyde dehydrogenase / alcohol dehydrogenase: adhE; alcohol dehydrogenase: yiaY.
- Biuret <=> Urea-1-carboxylate. Biuret + H2O <=> Urea-1-carboxylate + Ammonia (R05563, EC 3.5.1.84). Catalysed by biuret amidohydrolase: ETEE_3355.
- D-Mannonate <=> 2-Dehydro-3-deoxy-D-gluconate. D-Mannonate <=> 2-Dehydro-3-deoxy-D-gluconate + H2O (R05606, EC 4.2.1.8). Catalysed by mannonate dehydratase: uxuA (ETEE_0311).
- 1-Hydroxymethylnaphthalene <=> 1-Naphthaldehyde. 1-Hydroxymethylnaphthalene + NAD+ <=> 1-Naphthaldehyde + NADH + H+ (R06917, EC 1.1.1.1). Catalysed by S-(hydroxymethyl)glutathione dehydrogenase / alcohol dehydrogenase: frmA; acetaldehyde dehydrogenase / alcohol dehydrogenase: adhE; alcohol dehydrogenase: yiaY.
- (2-Naphthyl)methanol <=> 2-Naphthaldehyde. (2-Naphthyl)methanol + NAD+ <=> 2-Naphthaldehyde + NADH + H+ (R06927, EC 1.1.1.1). Catalysed by S-(hydroxymethyl)glutathione dehydrogenase / alcohol dehydrogenase: frmA; acetaldehyde dehydrogenase / alcohol dehydrogenase: adhE; alcohol dehydrogenase: yiaY.
- 3-Hydroxy-5-oxohexanoate <=> 3-Hydroxy-5-oxohexanoyl-CoA. 3-Hydroxy-5-oxohexanoate + Acetyl-CoA <=> 3-Hydroxy-5-oxohexanoyl-CoA + Acetate (R07832, EC 2.8.3.8). Catalysed by acetate CoA/acetoacetate CoA-transferase alpha subunit: atoD (ETEE_4071); acetate CoA/acetoacetate CoA-transferase beta subunit: atoA (ETEE_4072).
- Trinitrotoluene <=> 4-Hydroxylamino-2,6-dinitrotoluene. Trinitrotoluene + 2 NADPH + 2 H+ <=> 4-Hydroxylamino-2,6-dinitrotoluene + 2 NADP+ + H2O (R08014, EC 1.-.-.-). Catalysed by nitroreductase: nfsA (ETEE_0233); nitroreductase / dihydropteridine reductase: nfnB (ETEE_2810); N-ethylmaleimide reductase: nemA (ETEE_3345).
- 2,4-Diamino-6-nitrotoluene <=> 2,4-Diamino-6-hydroxylaminotoluene (R08034, EC 1.12.99.6). Catalysed by hydrogenase large subunit: ETEE_0387, ETEE_1235; hydrogenase small subunit: ETEE_0390, ETEE_1236.
- Trinitrotoluene <=> 4-Hydroxylamino-2,6-dinitrotoluene. Trinitrotoluene + 2 NADH + 2 H+ <=> 4-Hydroxylamino-2,6-dinitrotoluene + 2 NAD+ + H2O (R08017, EC 1.-.-.-). Catalysed by nitroreductase: nfsA; nitroreductase / dihydropteridine reductase: nfnB; N-ethylmaleimide reductase: nemA.
- Trinitrotoluene <=> 2-Hydroxylamino-4,6-dinitrotoluene. Trinitrotoluene + 2 NADH + 2 H+ <=> 2-Hydroxylamino-4,6-dinitrotoluene + 2 NAD+ + H2O (R08042, EC 1.-.-.-). Catalysed by nitroreductase: nfsA; nitroreductase / dihydropteridine reductase: nfnB; N-ethylmaleimide reductase: nemA.
- (R)-Lactate <=> Methylglyoxal. (R)-Lactate <=> Methylglyoxal + H2O (R09796, EC 4.2.1.130). Catalysed by D-lactate dehydratase / protein deglycase: hchA (ETEE_0036).
- 1D-chiro-Inositol <=> 1-Keto-D-chiro-inositol. 1D-chiro-Inositol + NAD+ <=> 1-Keto-D-chiro-inositol + NADH + H+ (R09951, EC 1.1.1.369). Catalysed by myo-inositol 2-dehydrogenase / D-chiro-inositol 1-dehydrogenase: iolG.
- Triuret <=> 1-Carboxybiuret. Triuret + H2O <=> 1-Carboxybiuret + Ammonia (R13636, EC 3.5.2.-). Catalysed by triuret hydrolase: ETEE_3355.

Other genes on the map
- kduI (ETEE_3941): 4-deoxy-L-threo-5-hexosulose-uronate ketol-isomerase [K01815; EC 5.3.1.17]
- fucU (ETEE_2043): fucose dissimilation pathway protein FucU [K02431; EC 5.1.3.29]
- torY (ETEE_0305): Cytochrome c-type protein TorY [K03532]
- torC (ETEE_2056): Cytochrome c-type protein TorC [K03532]
- torD (ETEE_2054): chaperone protein TorD [K03533]
- ETEE_1030: ferredoxin, 2Fe-2S type, ISC system, putative [K04755]

Modules complete in this genome
- Pentose phosphate pathway (Pentose phosphate cycle) (M00004)
- Pentose phosphate pathway, oxidative phase, glucose-6P => ribulose-5P (M00006)
- Pentose phosphate pathway, non-oxidative phase, fructose-6P => ribose-5P (M00007)
- Entner-Doudoroff pathway, glucose-6P => glyceraldehyde-3P + pyruvate (M00008)
- Homoprotocatechuate degradation, homoprotocatechuate => 2-oxohept-3-enedioate (M00533)
- Ascorbate degradation, ascorbate => D-xylulose-5P (M00550)
- Galacturonate degradation, bacteria, galacturonate => pyruvate + glyceraldehyde-3P (M00631)
- Phosphate acetyltransferase-acetate kinase pathway, acetyl-CoA => acetate (M00579)
- CAM (Crassulacean acid metabolism), dark (M00168)

Related pathways
- Glycolysis / Gluconeogenesis; Citrate cycle (TCA cycle); Pentose phosphate pathway; Fructose and mannose metabolism; Ascorbate and aldarate metabolism; Purine metabolism; Glycine, serine and threonine metabolism; Lysine biosynthesis; Lysine degradation; Tyrosine metabolism; Phenylalanine metabolism; Benzoate degradation; Phosphonate and phosphinate metabolism; Inositol phosphate metabolism; Pyruvate metabolism; Chloroalkane and chloroalkene degradation; Naphthalene degradation; Aminobenzoate degradation; Glyoxylate and dicarboxylate metabolism; Nitrotoluene degradation; Methane metabolism; Carbon fixation by Calvin cycle; Other carbon fixation pathways; Vitamin B6 metabolism; Nicotinate and nicotinamide metabolism; Nitrogen metabolism; Sulfur metabolism
